Path2Models BMID000000140719: Sulfur metabolism
Organism: Halothermothrix orenii (strain H 168 / OCM 544 / DSM 9562)
8 reactions and 11 genes.
The model assigns no subsystems; reactions are grouped by the KEGG pathway of their KEGG reaction, so a group may be only a fragment of its pathway. Arrows are two-way because the pipeline did not curate directions.

reaction | equation | compartment | EC | gene rule | PMID
ATP:adenylylsulfate 3'-phosphotransferase | H(+) + 3'-phosphoadenosine-5'-phosphosulfate + ADP ⇌ adenosine 5'-phosphosulfate + ATP | intracellular | 2.7.1.25 | Hore_22650 or MetaCyc_GHB1_2341_MONOMER | -
ATP:sulfate adenylyltransferase | H(+) + ATP + sulfate ⇌ diphosphate(3-) + adenosine 5'-phosphosulfate | intracellular | 2.7.7.4 | Hore_22660 or MetaCyc_GHB1_2342_MONOMER | -
AMP,sulfite:acceptor oxidoreductase (adenosine-5'-phosphosulfate-forming) | H(+) + AMP + HSO(3)(-) + FAD ⇌ adenosine 5'-phosphosulfate + FADH2 | intracellular | 1.8.99.2 | Hore_02120 or Hore_02130 | -
3'-Phospho-5'-adenylyl sulfate 3'-phosphohydrolase | H2O + 3'-phosphoadenosine-5'-phosphosulfate ⇌ adenosine 5'-phosphosulfate + phosphate | intracellular | 3.1.3.7 | Hore_22650 | -
ADP:sulfate adenylyltransferase | H(+) + sulfate + ADP ⇌ adenosine 5'-phosphosulfate + phosphate | intracellular | 2.7.7.5 | Hore_22660 | -
Adenylylsulfate sulfohydrolase | H2O + adenosine 5'-phosphosulfate ⇌ 2 H(+) + AMP + sulfate | intracellular | 3.6.2.1 | Hore_22660 | -
O3-acetyl-L-serine:hydrogen-sulfide 2-amino-2-carboxyethyltransferase | acetate + L-cysteine zwitterion ⇌ O-acetyl-L-serine zwitterion + hydrogen sulfide | intracellular | 2.5.1.47, 2.5.1.49, 2.5.1.65, 4.2.99.8 | Hore_23060 or MetaCyc_GHB1_2023_MONOMER or MetaCyc_GHB1_2382_MONOMER | -
acetyl-CoA:L-serine O-acetyltransferase | CoA + O-acetyl-L-serine zwitterion ⇌ acetyl-CoA(4-) + L-serine | intracellular | 2.3.1.30 | Hore_23070 or MetaCyc_GHB1_2383_MONOMER | -

Genes: Hore_22660, MetaCyc_GHB1_2342_MONOMER, Hore_22650, MetaCyc_GHB1_2341_MONOMER, Hore_23060, MetaCyc_GHB1_2023_MONOMER, MetaCyc_GHB1_2382_MONOMER, Hore_23070, MetaCyc_GHB1_2383_MONOMER, Hore_02120, Hore_02130